Gut microbiome atlas model msp_0336: Ascorbate and aldarate metabolism
Organism: Bacteroides fluxus (metagenomic species pangenome msp_0336)
4 reactions.
The model file names no subsystems; reactions are grouped by the subsystem or pathway that their identifiers have in BiGG, VMH, KEGG or MetaCyc, so a group may be only a fragment of its pathway.

- H2O + L-Gulonolactone => H+ + Gulonate in the cytosol. L-Gulono-1,4-lactone lactonohydrolase (EC 3.1.1.17, 3.1.1.25), no gene assigned.
- H2O + Dehydroascorbate => H+ + 2,3-Dioxo-L-gulonate in the cytosol. L-Dehydroascorbate lactonohydrolase (EC 3.1.1.17), no gene assigned.
- H2O + L-Galactose 1-phosphate => Phosphate + H+ + L-Galactose in the cytosol. rxn07489 (EC 3.1.3.-), no gene assigned.
- NAD + L-Galactose <=> NADH + H+ + L-Galactono-1,4-lactone in the cytosol. rxn07490 (EC 1.1.1.122), no gene assigned.